Glutamate metabolism in Escherichia coli (genome 562.19193)
Subsystem of BiGGr 562_19193, a genome-scale metabolic model of Escherichia coli (genome 562.19193). It holds 4 reactions and 6 genes.
The model file names no subsystems; reactions are grouped by the subsystem or pathway that their identifiers have in BiGG, VMH, KEGG or MetaCyc, so a group may be only a fragment of its pathway.

- L-glutamine + H2O -> L-glutamate(1-) + ammonium in the periplasm. glutaminase (EC 1.4.1.13, 1.4.7.1, 3.5.1.2), encoded by JJELMMLE_03221. Rhea 15889.
- L-glutamate(1-) + hydron -> gamma-aminobutyric acid + CO2 in the cytosol. Glutamate Decarboxylase (EC 4.1.1.15), encoded by JJELMMLE_03882 or JJELMMLE_01567. Rhea 17785.
- 2-oxoglutarate(2-) + L-glutamine + hydron + NADPH(4-) -> 2 L-glutamate(1-) + NADP(3-) in the cytosol. glutamate synthase (NADPH) (EC 1.4.1.13), encoded by JJELMMLE_03582 and JJELMMLE_03581. Rhea 15501.
- ATP(4-) + L-glutamate(1-) + ammonium -> ADP(3-) + L-glutamine + hydron + phosphate in the cytosol. glutamine synthetase (EC 6.3.1.2), encoded by JJELMMLE_04248. Rhea 16169.